Purine catabolism in Escherichia coli O104 H4 str Ec11 9941
Subsystem of AGORA2 Escherichia coli O104 H4 str Ec11 9941, a genome-scale metabolic model of Escherichia coli O104 H4 str Ec11 9941, version 2.01. It holds 17 reactions and 25 genes.

reaction | equation | compartment | EC | gene rule | PMID
5aizc decarboxylase | 5-amino-1-(5-phospho-D-ribosyl)imidazole-4-carboxylate + H+ -> 5-amino-1-(5-phospho-D-ribosyl)imidazole + CO2 | cytosol | 4.1.1.21 | (AK817_RS17820 and AK817_RS17825) or AK817_RS17820 or AK817_RS17825 | -
5-Hydroxyisourate amidohydrolase | 5-Hydroxyisourate + H2O <-> 5-Hydroxy-2-oxo-4-ureido-2,5-dihydro-1H-imidazole-5-carboxylate + H+ | cytosol | - | AK817_RS21670 or WP_000126556.1 | -
Adenosine Deaminase | Adenosine + H2O + H+ -> Inosine + Ammonium | cytosol | 3.5.4.4 | AK817_RS24925 or WP_000567490.1 | -
Purine-Nucleoside Phosphorylase (Inosine) | Inosine + phosphate <-> Hypoxanthine + alpha-D-Ribose 1-phosphate | cytosol | 2.4.2.1, 2.4.2.15 | AK817_RS14960 or AK817_RS03300 or (WP_000224877.1 or WP_000084573.1) | -
Purine-Nucleoside Phosphorylase (Deoxyinosine) | Deoxyinosine + phosphate <-> 2-Deoxy-D-ribose 1-phosphate + Hypoxanthine | cytosol | 2.4.2.1, 2.4.2.4 | AK817_RS14960 or AK817_RS03300 or (WP_000084573.1 or WP_000224877.1) | -
Purine-Nucleoside Phosphorylase (Deoxyadenosine) | 2-deoxyadenosine + phosphate <-> 2-Deoxy-D-ribose 1-phosphate + Adenine | cytosol | 2.4.2.1 | AK817_RS14960 or AK817_RS03300 or (WP_000224877.1 or WP_000084573.1) | -
Purine-Nucleoside Phosphorylase (Deoxyguanosine) | Deoxyguanosine + phosphate <-> 2-Deoxy-D-ribose 1-phosphate + Guanine | cytosol | 2.4.2.1, 2.4.2.4 | AK817_RS14960 or AK817_RS03300 or (WP_000084573.1 or WP_000224877.1) | -
Guanine Deaminase | Guanine + H2O + H+ -> Ammonium + Xanthine | cytosol | 3.5.4.3 | (WP_001295158.1 or AK817_RS05700) or (WP_000567490.1 or AK817_RS24925) | -
Xanthine phosphoribosyltransferase, reversible | Diphosphate + Xanthosine 5-phosphate <-> 5-Phospho-alpha-D-ribose 1-diphosphate + Xanthine | cytosol | 2.4.2.22, 2.4.2.8 | AK817_RS15690 or AK817_RS16395 or WP_001291990.1 | -
Xanthine:NAD+ Oxidoreductase | H2O + NAD+ + Xanthine -> H+ + NADH + Urate | cytosol | 1.17.1.4 | AK817_RS16625 or (AK817_RS05615 and AK817_RS05625 and AK817_RS05620) | -
Purine-Nucleoside Phosphorylase (Guanosine) | Guanosine + phosphate <-> Guanine + alpha-D-Ribose 1-phosphate | cytosol | 2.4.2.1, 2.4.2.15 | AK817_RS14960 or AK817_RS03300 or (WP_000224877.1 or WP_000084573.1) | -
Purine nucleoside:orthophosphate ribosyltransferase | Nebularine + phosphate <-> Purine + alpha-D-Ribose 1-phosphate | cytosol | - | WP_000084573.1 or WP_000224877.1 | -
adenosine hydrolase | Adenosine + H2O -> Adenine + D-ribose | cytosol | 3.2.2.8 | AK817_RS15205 or AK817_RS01975 | -
allantoinase | Allantoin + H2O -> allantoate + H+ | cytosol | 3.5.2.5 | AK817_RS17770 | -
5-Nucleotidase (IMP) | H2O + IMP -> Inosine + phosphate | cytosol | 3.1.3.5, 3.1.3.99 | AK817_RS17620 | -
ureidoglycolate dehydrogenase | NAD+ + (-)-Ureidoglycolate -> H+ + NADH + Oxalureate | cytosol | 1.1.1.154 | (AK817_RS17795 or WP_000703879.1) or (AK817_RS17795 or WP_000703879.1) | -
(S)-urdglyc[c]:nad[c]P+ oxidoreductase | NADP+ + (-)-Ureidoglycolate <-> H+ + NADPH + Oxalureate | cytosol | 1.1.1.154 | (WP_000703879.1 or AK817_RS17795) or (WP_000703879.1 or AK817_RS17795) | -

Genes: AK817_RS17820, AK817_RS17825, AK817_RS21670, WP_000126556.1, AK817_RS24925, WP_000567490.1, AK817_RS15205, AK817_RS01975, AK817_RS17770, WP_001295158.1, AK817_RS05700, AK817_RS17620, WP_000084573.1, WP_000224877.1, AK817_RS14960, AK817_RS03300, AK817_RS17795, WP_000703879.1, AK817_RS15690, AK817_RS16395, WP_001291990.1, AK817_RS16625, AK817_RS05615, AK817_RS05625, AK817_RS05620